Naphthalene degradation in Ligilactobacillus salivarius
Subsystem of Lactobacillus salivarius strain AH4331 (Tjmoutinho/Lactobacillus), a genome-scale metabolic model of Ligilactobacillus salivarius. It holds 7 reactions and 5 genes.
The model file names no subsystems; reactions are grouped by the subsystem or pathway that their identifiers have in BiGG, VMH, KEGG or MetaCyc, so a group may be only a fragment of its pathway.

- H2O + NAD + 3-Methylsalicylaldehyde <-> NADH + 2 H+ + 3-Methylsalicylate in the cytosol. rxn04723 (EC 1.2.1.-), encoded by 1624__SBML_DOTCSBML_DOT__peg_._282.
- NAD + (2-Naphthyl)methanol <-> NADH + H+ + 2-Naphthaldehyde in the cytosol. (2-naphthyl)methanol:NAD+ oxidoreductase (EC 1.1.1.1), encoded by 1624__SBML_DOTCSBML_DOT__peg_._1474 or 1624__SBML_DOTCSBML_DOT__peg_._1791 or 1624__SBML_DOTCSBML_DOT__peg_._1928 or 1624__SBML_DOTCSBML_DOT__peg_._2035.
- H2O + NAD + 2-Naphthaldehyde <-> NADH + 2 H+ + 2-Naphthoic acid in the cytosol. rxn04737 (EC 1.2.1.-), encoded by 1624__SBML_DOTCSBML_DOT__peg_._282.
- H2O + NAD + Salicylaldehyde <-> NADH + 2 H+ + SALC in the cytosol. salicylaldehyde:NAD+ oxidoreductase (EC 1.2.1.-, 1.2.1.65), encoded by 1624__SBML_DOTCSBML_DOT__peg_._282.
- NAD + 1-Naphthalenemethanol <-> NADH + H+ + 1-Naphthaldehyde in the cytosol. 1-hydroxymethylnaphthalene:NAD+ oxidoreductase (EC 1.1.1.1), encoded by 1624__SBML_DOTCSBML_DOT__peg_._1474 or 1624__SBML_DOTCSBML_DOT__peg_._1791 or 1624__SBML_DOTCSBML_DOT__peg_._1928 or 1624__SBML_DOTCSBML_DOT__peg_._2035.
- H2O + NAD + 1-Naphthaldehyde <-> NADH + 2 H+ + 1-Naphthoic acid in the cytosol. rxn04727 (EC 1.2.1.-), encoded by 1624__SBML_DOTCSBML_DOT__peg_._282.
- H2O + NAD + 4-Hydroxymethylsalicylaldehyde <-> NADH + 2 H+ + 4-Hydroxymethylsalicylate in the cytosol. rxn04744 (EC 1.2.1.-), encoded by 1624__SBML_DOTCSBML_DOT__peg_._282.

Genes: 1624__SBML_DOTCSBML_DOT__peg_._282, 1624__SBML_DOTCSBML_DOT__peg_._1474, 1624__SBML_DOTCSBML_DOT__peg_._1791, 1624__SBML_DOTCSBML_DOT__peg_._1928, 1624__SBML_DOTCSBML_DOT__peg_._2035